Chlorocyclohexane and chlorobenzene degradation in Neisseria meningitidis FAM18
Subsystem of 272831.7 (emmamglass/PATHGENN), a genome-scale metabolic model of Neisseria meningitidis FAM18. It holds 5 reactions and 2 genes.
The model file names no subsystems; reactions are grouped by the subsystem or pathway that their identifiers have in BiGG, VMH, KEGG or MetaCyc, so a group may be only a fragment of its pathway.
Identifiers like aua:M673_10040 are KEGG genes, often of other species, which seem to stand in for this genome's matching genes.

- trans-4-Carboxymethylenebut-2-en-4-olide + H2O ⇌ Maleylacetate + H+ in the cytosol. 4-carboxymethylenebut-2-en-4-olide lactonohydrolase (EC 3.1.1.45), encoded by aua:M673_10040 or xba:C7S18_18470.
- 4-Carboxymethylenebut-2-en-4-olide + H2O ⇌ H+ + Maleylacetate in the cytosol. 4-Carboxymethylenebut-2-en-4-olide lactonohydrolase (EC 3.1.1.45), encoded by aua:M673_10040 or xba:C7S18_18470.
- 2,5-Dichloro-carboxymethylenebut-2-en-4-olide + H2O → 2,5-Dichloro-4-oxohex-2-enedioate + H+ in the cytosol. 4-carboxymethylenebut-2-en-4-olide lactonohydrolase (EC 3.1.1.45), encoded by aua:M673_10040 or xba:C7S18_18470.
- 2,3,5-Trichlorodienelactone + H2O → 2,3,5-Trichloromaleylacetate + H+ in the cytosol. 2,3,5-trichlorodienelactone lactonohydrolase (EC 3.1.1.45), encoded by aua:M673_10040 or xba:C7S18_18470.
- Protoanemonin + H2O ⇌ cis-Acetylacrylate + H+ in the cytosol. Protoanemonin lactonohydrolase (EC 3.1.1.45), encoded by aua:M673_10040 or xba:C7S18_18470.